model (chan-csu/OptForce_Bdoh): adenosylcobalamin biosynthesis I (anaerobic)
Organism: an organism or community that the file does not name
3 reactions and 3 genes.
The model file names no subsystems; reactions are grouped by the subsystem or pathway that their identifiers have in BiGG, VMH, KEGG or MetaCyc, so a group may be only a fragment of its pathway.

- S-Adenosyl-L-methionine + Cobalt-precorrin 5B => S-Adenosyl-homocysteine + Cobalt-precorrin 6. rxn07587, encoded by CLAU_1081.
- NADH + Cobalt-precorrin 6 => NAD + Cobalt-precorrin 6B. precorrin-6A reductase, encoded by CLAU_1073.
- Co2+ + Sirohydrochlorin <=> 2 H+ + Cobalt-precorrin 2. sirohydrochlorin cobalt-lyase, encoded by CLAU_1074.

Genes: CLAU_1081, CLAU_1073, CLAU_1074